One subsystem of Lactobacillus reuteri strain 117w (Tjmoutinho/Lactobacillus), a genome-scale metabolic model of Limosilactobacillus reuteri: 12 reactions and 14 genes.
The model file names no subsystems; reactions are grouped by the subsystem or pathway that their identifiers have in BiGG, VMH, KEGG or MetaCyc, so a group may be only a fragment of its pathway.

- CDPparatose ⇌ CDPtyvelose in the cytosol. CDP-3,6-dideoxy-D-glucose 2-epimerase (EC 5.1.3.10), encoded by 1598_._323_._peg_._397 or 1598_._323_._peg_._494.
- N-Acetyl-D-glucosamine 6-phosphate ⇌ N-Acetyl-D-glucosamine1-phosphate in the cytosol. N-Acetyl-D-glucosamine 1-phosphate 1,6-phosphomutase (EC 5.4.2.3), encoded by 1598_._323_._peg_._204 or 1598_._323_._peg_._245 or 1598_._323_._peg_._967.
- UTP + N-Acetyl-D-glucosamine1-phosphate ⇌ PPi + UDP-N-acetylglucosamine in the cytosol. UTP:N-acetyl-alpha-D-glucosamine-1-phosphate uridylyltransferase (EC 2.7.7.23), encoded by 1598_._323_._peg_._2260 and 1598_._323_._peg_._2260.
- H2O + UDP-N-acetylglucosamine → UDP + N-Acetyl-D-mannosamine in the cytosol. UDP-N-acetyl-D-glucosamine 2-epimerase (EC 3.2.1.183, 5.1.3.14), encoded by 1598_._323_._peg_._397 or 1598_._323_._peg_._494.
- UDP-N-acetylglucosamine ⇌ UDP-N-acetyl-D-galactosamine in the cytosol. UDP-N-acetyl-D-glucosamine 4-epimerase (EC 5.1.3.2, 5.1.3.7), encoded by 1598_._323_._peg_._802.
- UDP-N-acetylglucosamine ⇌ UDP-N-acetyl-D-mannosamine in the cytosol. UDP-N-acetyl-D-glucosamine 2-epimerase (EC 5.1.3.14), encoded by 1598_._323_._peg_._397 or 1598_._323_._peg_._494.
- UDP-N-acetylglucosamine + Phosphoenolpyruvate ⇌ Phosphate + UDP-N-acetylglucosamine enolpyruvate in the cytosol. Phosphoenolpyruvate:UDP-N-acetyl-D-glucosamine 1-carboxyvinyl-transferase (EC 2.5.1.7), encoded by 1598_._323_._peg_._1776 or 1598_._323_._peg_._2251.
- NADP + UDP-MurNAc ⇌ NADPH + H+ + UDP-N-acetylglucosamine enolpyruvate in the cytosol. UDP-N-acetylmuramate:NADP+ oxidoreductase (EC 1.1.1.158, 1.3.1.98), encoded by 1598_._323_._peg_._268.
- Acetyl-CoA + D-Glucosamine1-phosphate → CoA + H+ + N-Acetyl-D-glucosamine1-phosphate in the cytosol. Acetyl-CoA:D-glucosamine-1-phosphate N-acetyltransferase (EC 2.3.1.157), encoded by 1598_._323_._peg_._2260 and 1598_._323_._peg_._2260.
- ATP + D-Galacturonate ⇌ ADP + H+ + D-Galacturonate 1-phosphate in the cytosol. ATP:D-galacturonate 1-phosphotransferase (EC 2.7.1.44), encoded by 1598_._323_._peg_._1150.
- D-Glucosamine1-phosphate ⇌ D-Glucosamine phosphate in the cytosol. D-Glucosamine 1-phosphate 1,6-phosphomutase (EC 5.4.2.10), encoded by 1598_._323_._peg_._1842 or 1598_._323_._peg_._298.
- H2O + D-Glucosamine phosphate → NH3 + D-fructose-6-phosphate in the cytosol. D-glucosamine-6-phosphate aminohydrolase (ketol isomerizing) (EC 3.5.99.6), encoded by 1598_._323_._peg_._1419.

Genes: 1598_._323_._peg_._397, 1598_._323_._peg_._494, 1598_._323_._peg_._802, 1598_._323_._peg_._204, 1598_._323_._peg_._245, 1598_._323_._peg_._967, 1598_._323_._peg_._1419, 1598_._323_._peg_._268, 1598_._323_._peg_._1776, 1598_._323_._peg_._2251, 1598_._323_._peg_._2260, 1598_._323_._peg_._1150, 1598_._323_._peg_._1842, 1598_._323_._peg_._298

Subsystem: Amino sugar and nucleotide sugar metabolism